Oxidative Phosphorylation in an organism or community that the file does not name
Subsystem of bin48.mdl (vicru93/Community-scale-metabolic-modelling-in-AD), a genome-scale metabolic model of an organism or community that the file does not name. It holds 3 reactions and 8 genes.
The model file names no subsystems; reactions are grouped by the subsystem or pathway that their identifiers have in BiGG, VMH, KEGG or MetaCyc, so a group may be only a fragment of its pathway.

reaction | equation | compartment | EC | gene rule | PMID
succinate dehyrdogenase | FADH2 + Ubiquinone-8 -> FAD + H+ + Ubiquinol-8 | cytosol | - | bin48.fa_assembly.RAST.CDS.1156_mRNA and bin48.fa_assembly.RAST.CDS.1157_mRNA and bin48.fa_assembly.RAST.CDS.1157 and bin48.fa_assembly.RAST.CDS.1156 | -
polyphosphate kinase | ATP + PPi + H+ <-> ADP + Triphosphate | cytosol | 2.7.4.1 | bin48.fa_assembly.RAST.CDS.138_mRNA and bin48.fa_assembly.RAST.CDS.138 | -
hydrogenase (ubiquinone-8: 2 protons) (periplasm) | 2 H+ [cytosol] + H2 [cytosol] + Ubiquinone-8 [cytosol] -> 2 H+ [extracellular space] + Ubiquinol-8 [cytosol] | several | 1.18.99.1 | bin48.fa_assembly.RAST.CDS.196 and bin48.fa_assembly.RAST.CDS.196_mRNA | -

Genes: bin48.fa_assembly.RAST.CDS.1156_mRNA, bin48.fa_assembly.RAST.CDS.1157_mRNA, bin48.fa_assembly.RAST.CDS.1157, bin48.fa_assembly.RAST.CDS.1156, bin48.fa_assembly.RAST.CDS.138_mRNA, bin48.fa_assembly.RAST.CDS.138, bin48.fa_assembly.RAST.CDS.196, bin48.fa_assembly.RAST.CDS.196_mRNA